One subsystem of SRR9205536.asm1 (Gibbons-Lab/2021_microbiome_course_data), a genome-scale metabolic model of an organism or community that the file does not name: 10 reactions and 4 genes.
The model file names no subsystems; reactions are grouped by the subsystem or pathway that their identifiers have in BiGG, VMH, KEGG or MetaCyc, so a group may be only a fragment of its pathway.

1. L-arginine transport via ABC system, EC 3.6.3.21
   L-Arginine [extracellular space] + ATP [cytosol] + H2O [cytosol] → ADP [cytosol] + L-Arginine [cytosol] + H+ [cytosol] + Phosphate [cytosol]
   Genes: k141_19_232 or k141_50_28
   Rhea 29879, 29880; MetaNetX MNXR95952

2. L-asparagine transport via ABC system
   L-Asparagine [extracellular space] + ATP [cytosol] + H2O [cytosol] → ADP [cytosol] + L-Asparagine [cytosol] + H+ [cytosol] + Phosphate [cytosol]
   Genes: k141_19_232 or k141_50_28
   MetaNetX MNXR96065

3. Glycine transport via ABC system
   ATP [cytosol] + Glycine [extracellular space] + H2O [cytosol] → ADP [cytosol] + Glycine [cytosol] + H+ [cytosol] + Phosphate [cytosol]
   Genes: k141_19_232 or k141_50_28
   MetaNetX MNXR100367

4. L-lysine transport via ABC system, EC 3.6.3.21
   ATP [cytosol] + H2O [cytosol] + L-Lysine [extracellular space] → ADP [cytosol] + H+ [cytosol] + L-Lysine [cytosol] + Phosphate [cytosol]
   Genes: k141_19_232 or k141_50_28
   Rhea 29887, 29888; MetaNetX MNXR101265

5. NAabc
   ATP [cytosol] + H2O [cytosol] + Sodium [extracellular space] → ADP [cytosol] + H+ [cytosol] + Sodium [cytosol] + Phosphate [cytosol]
   Genes: k141_19_163

6. PHEabc
   ATP [cytosol] + H2O [cytosol] + L-Phenylalanine [extracellular space] → ADP [cytosol] + H+ [cytosol] + L-Phenylalanine [cytosol] + Phosphate [cytosol]
   Genes: k141_19_232 or k141_50_28

7. L-serine transport via ABC system
   ATP [cytosol] + H2O [cytosol] + L-Serine [extracellular space] → ADP [cytosol] + H+ [cytosol] + Phosphate [cytosol] + L-Serine [cytosol]
   Genes: k141_19_232 or k141_50_28
   MetaNetX MNXR104351

8. L-threonine transport via ABC system
   ATP [cytosol] + H2O [cytosol] + L-Threonine [extracellular space] → ADP [cytosol] + H+ [cytosol] + Phosphate [cytosol] + L-Threonine [cytosol]
   Genes: k141_19_232 or k141_30_19 or k141_50_28
   MetaNetX MNXR104849

9. TRPabc
   ATP [cytosol] + H2O [cytosol] + L-Tryptophan [extracellular space] → ADP [cytosol] + H+ [cytosol] + Phosphate [cytosol] + L-Tryptophan [cytosol]
   Genes: k141_19_232 or k141_50_28

10. TYRabc
   ATP [cytosol] + H2O [cytosol] + L-Tyrosine [extracellular space] → ADP [cytosol] + H+ [cytosol] + Phosphate [cytosol] + L-Tyrosine [cytosol]
   Genes: k141_19_232 or k141_50_28

Genes: k141_19_232, k141_50_28, k141_19_163, k141_30_19

Subsystem: ATP-driven transport